Glycine, serine, alanine, and threonine metabolism in Eggerthella lenta
Subsystem of Eggerthella lenta A2 (maitevs/proyecto_redes), a genome-scale metabolic model of Eggerthella lenta. It holds 5 reactions and 20 genes.
The model file names no subsystems; reactions are grouped by the subsystem or pathway that their identifiers have in BiGG, VMH, KEGG or MetaCyc, so a group may be only a fragment of its pathway.

1. Homoserine dehydrogenase (NADH)
   L-homoserine + NAD+ <-> L-Aspartate 4-semialdehyde + H+ + NADH  (cytosol)
   Genes: Eggerthella_lenta_A2_CDS_357_CDS or Eggerthella_lenta_A2_CDS_357 or Eggerthella_lenta_A2_CDS_357_CDS or Eggerthella_lenta_A2_CDS_357

2. 3-Phospho-D-glycerateNAD+ 2-oxidoreductase
   3-Phospho-D-glycerate + NAD+ <-> 3-phosphonatooxypyruvate(3-) + H+ + NADH  (cytosol)
   Genes: Eggerthella_lenta_A2_CDS_2357_CDS or Eggerthella_lenta_A2_CDS_1760 or Eggerthella_lenta_A2_CDS_2007_CDS or Eggerthella_lenta_A2_CDS_1760_CDS or Eggerthella_lenta_A2_CDS_2769 or Eggerthella_lenta_A2_CDS_2357 or Eggerthella_lenta_A2_CDS_2769_CDS or Eggerthella_lenta_A2_CDS_2007

3. Threonine Aldolase
   L-threonine <-> Acetaldehyde + Glycine  (cytosol)
   Genes: Eggerthella_lenta_A2_CDS_2926_CDS or Eggerthella_lenta_A2_CDS_2926

4. Aspartate kinase, irreversible
   L-aspartate + ATP-energy -> 4-Phospho-L-aspartate + ADP  (cytosol)
   Genes: Eggerthella_lenta_A2_CDS_2003_CDS or Eggerthella_lenta_A2_CDS_2003 or Eggerthella_lenta_A2_CDS_2516_CDS or Eggerthella_lenta_A2_CDS_2516

5. O3-Acetyl-L-serine acetate-lyase (adding 3,4-dihydroxypyridin-1-yl)
   3,4-Dihydroxypyridine + O-Acetylserine <-> H+ + Acetate + 3-(3,4-Dihydroxypyridin-1-yl)-L-alanine  (cytosol)
   Genes: Eggerthella_lenta_A2_CDS_1803 or Eggerthella_lenta_A2_CDS_1803_CDS or Eggerthella_lenta_A2_CDS_2610_CDS or Eggerthella_lenta_A2_CDS_2610